EMBL GEMs Eubacterium cellulosolvens 6: Glycine and Serine Metabolism
Organism: Eubacterium cellulosolvens 6
7 reactions and 7 genes.
The model file names no subsystems; reactions are grouped by the subsystem or pathway that their identifiers have in BiGG, VMH, KEGG or MetaCyc, so a group may be only a fragment of its pathway.

1. D-serine dehydrogenase
   NADP+ + D-Serine ⇌ 2-Aminomalonate semialdehyde + H+ + NADPH  (cytosol)
   Genes: WP_004604472.1

2. L-serine dehydrogenase, EC 1.1.1.276
   NADP+ + L-Serine ⇌ 2-Aminomalonate semialdehyde + H+ + NADPH  (cytosol)
   Genes: WP_004604472.1

3. Glycerate kinase, EC 2.7.1.31
   ATP + (R)-Glycerate → D-Glycerate 2-phosphate + ADP + H+  (cytosol)
   Genes: WP_044975496.1

4. Phosphoglycerate dehydrogenase, EC 1.1.1.95
   3-Phospho-D-glycerate + NAD+ → 3-Phosphohydroxypyruvate + H+ + NADH  (cytosol)
   Genes: WP_004602482.1 or WP_004603757.1

5. Phosphoserine transaminase, EC 2.6.1.52
   3-Phosphohydroxypyruvate + L-Glutamate → 2-Oxoglutarate + O-Phospho-L-serine  (cytosol)
   Genes: WP_004602483.1

6. Phosphoserine phosphatase (L-serine), EC 3.1.3.3
   H2O + O-Phospho-L-serine → Phosphate + L-Serine  (cytosol)
   Genes: WP_004602144.1

7. L-serine deaminase, EC 4.3.1.19
   L-Serine → Ammonium + Pyruvate  (cytosol)
   Genes: WP_044975803.1